One subsystem of Model Exported from COBRA Toolbox (emilpaulitz/PCM), a genome-scale metabolic model of an organism or community that the file does not name: 9 reactions and 5 genes.

- H2O, water + Adenosine 5-triphosphate + Glutamine + 5-phosphoribosyl-formylglycinamide + 0.447034 prot_standard -> Adenosine 5-diphosphate + Orthophosphate + Glutamate + H+, proton + 5-phosphoribosyl-N-formyl glycineamidine in the chloroplast. FGAM_L-glutamate amido-ligase (EC 6.3.5.3), no gene assigned. Rhea 17129, 17130; KEGG R04463; MetaNetX MNXR165854.
- Diphosphate, Pyrophosphate + Glutamate + 5-phospho-beta-D-ribosylaminium + 0.00688849 prot_G00550 -> H2O, water + Glutamine + 5-Phosphoribosyl 1-pyrophosphate in the chloroplast. 5-phosphoribosylamine:diphosphate phospho-alpha-D-ribosyltransferase (glutamate-amidating) (EC 2.4.2.14), encoded by ATTanz_1_2G16920. Rhea 14905, 14906; KEGG R01072; MetaNetX MNXR188137.
- H2O, water + Glutamine + 5-Phosphoribosyl 1-pyrophosphate + 0.00688849 prot_G00550 -> Diphosphate, Pyrophosphate + Glutamate + 5-phospho-beta-D-ribosylaminium in the chloroplast. 5-phosphoribosylamine:diphosphate phospho-alpha-D-ribosyltransferase (glutamate-amidating) (reversible) (EC 2.4.2.14), encoded by ATTanz_1_2G16920. Rhea 14905, 14906; KEGG R01072; MetaNetX MNXR188137.
- Diphosphate, Pyrophosphate + Glutamate + 5-phospho-beta-D-ribosylaminium + 0.00679554 prot_G01061 -> H2O, water + Glutamine + 5-Phosphoribosyl 1-pyrophosphate in the chloroplast. 5-phosphoribosylamine:diphosphate phospho-alpha-D-ribosyltransferase (glutamate-amidating) (EC 2.4.2.14), encoded by ATTanz_1_4G41920. Rhea 14905, 14906; KEGG R01072; MetaNetX MNXR188137.
- H2O, water + Glutamine + 5-Phosphoribosyl 1-pyrophosphate + 0.00679554 prot_G01061 -> Diphosphate, Pyrophosphate + Glutamate + 5-phospho-beta-D-ribosylaminium in the chloroplast. 5-phosphoribosylamine:diphosphate phospho-alpha-D-ribosyltransferase (glutamate-amidating) (reversible) (EC 2.4.2.14), encoded by ATTanz_1_4G41920. Rhea 14905, 14906; KEGG R01072; MetaNetX MNXR188137.
- Diphosphate, Pyrophosphate + Glutamate + 5-phospho-beta-D-ribosylaminium + 0.00646795 prot_G01047 -> H2O, water + Glutamine + 5-Phosphoribosyl 1-pyrophosphate in the chloroplast. 5-phosphoribosylamine:diphosphate phospho-alpha-D-ribosyltransferase (glutamate-amidating) (EC 2.4.2.14), encoded by ATTanz_1_4G45970. Rhea 14905, 14906; KEGG R01072; MetaNetX MNXR188137.
- H2O, water + Glutamine + 5-Phosphoribosyl 1-pyrophosphate + 0.00646795 prot_G01047 -> Diphosphate, Pyrophosphate + Glutamate + 5-phospho-beta-D-ribosylaminium in the chloroplast. 5-phosphoribosylamine:diphosphate phospho-alpha-D-ribosyltransferase (glutamate-amidating) (reversible) (EC 2.4.2.14), encoded by ATTanz_1_4G45970. Rhea 14905, 14906; KEGG R01072; MetaNetX MNXR188137.
- Adenosine 5-triphosphate + Glycine + 5-phospho-beta-D-ribosylaminium + 1.8621 prot_G00111 -> Adenosine 5-diphosphate + Orthophosphate + H+, proton + 5-phosphoribosylglycineamide in the chloroplast. PRAM_GAR lygase (EC 6.3.4.13), encoded by ATTanz_1_1G18680. Rhea 17453, 17454; KEGG R04144; MetaNetX MNXR188698.
- Adenosine 5-triphosphate + 5-phosphoribosyl-N-formyl glycineamidine + 2.395 prot_G00916 -> Adenosine 5-diphosphate + Orthophosphate + H+, proton + 5-Aminoimidazole ribonucleotide in the chloroplast. 2-Formamido-5-phospo-ribosyl acetamide cyclo-ligase (EC 6.3.3.1), encoded by ATTanz_1_3G50680. Rhea 23032, 23033; KEGG R04208; MetaNetX MNXR108734.

Genes: ATTanz_1_3G50680, ATTanz_1_1G18680, ATTanz_1_2G16920, ATTanz_1_4G41920, ATTanz_1_4G45970

Subsystem: MetaCyc:5-aminoimidazole ribonucleotide biosynthesis I